Path2Models BMID000000142354: Folate biosynthesis
Organism: Bacillus thuringiensis Bt407
27 reactions and 24 genes.
The model assigns no subsystems; reactions are grouped by the KEGG pathway of their KEGG reaction, so a group may be only a fragment of its pathway. Arrows are two-way because the pipeline did not curate directions.

1. dihydrofolate:NAD+ oxidoreductase, EC 1.5.1.3
   H(+) + NADH(2-) + folate ⇌ dihydrofolate(2-) + NAD(+)  (intracellular)
   Genes: BTB_c22690

2. 5,6,7,8-tetrahydrofolate:NAD+ oxidoreductase, EC 1.5.1.3
   H(+) + NADH(2-) + dihydrofolate(2-) ⇌ (6S)-5,6,7,8-tetrahydrofolate + NAD(+)  (intracellular)
   Genes: BTB_c22690

3. 5,6,7,8-tetrahydrofolate:NAD+ oxidoreductase, EC 1.5.1.3
   2 H(+) + 2 NADH(2-) + folate ⇌ (6S)-5,6,7,8-tetrahydrofolate + 2 NAD(+)  (intracellular)
   Genes: BTB_c22690

4. 5,6,7,8-tetrahydrofolate:NADP+ oxidoreductase, EC 1.5.1.3
   H(+) + dihydrofolate(2-) + NADPH ⇌ NADP(+) + (6S)-5,6,7,8-tetrahydrofolate  (intracellular)
   Genes: BTB_c22690

5. dihydrofolate:NADP+ oxidoreductase, EC 1.5.1.3
   H(+) + NADPH + folate ⇌ dihydrofolate(2-) + NADP(+)  (intracellular)
   Genes: BTB_c22690

6. 7,8-dihydropteroate:L-glutamate ligase (ADP-forming), EC 6.3.2.12, 6.3.2.17
   H(+) + dihydrofolate(2-) + ADP + phosphate ⇌ ATP + L-glutamate + 7,8-dihydropteroate  (intracellular)
   Genes: BTB_c45940

7. 2-amino-4-hydroxy-6-hydroxymethyl-7,8-dihydropteridine-diphosphate:4-aminobenzoate 2-amino-4-hydroxydihydropteridine-6-methenyltransferase, EC 2.5.1.15
   2-Amino-4-hydroxy-6-hydroxymethyl-7,8-dihydropteridine diphosphate + 4-aminobenzoate ⇌ diphosphate(3-) + 7,8-dihydropteroate  (intracellular)
   Genes: BTB_c00800

8. 2-amino-4-hydroxy-6-hydroxymethyl-7,8-dihydropteridine:4-aminobenzoate 2-amino-4-hydroxydihydropteridine-6-methenyltransferase, EC 2.5.1.15
   H2O + 7,8-dihydropteroate ⇌ 4-aminobenzoate + 2-amino-6-(hydroxymethyl)-7,8-dihydropteridin-4-ol  (intracellular)
   Genes: BTB_c00800

9. ATP:2-amino-4-hydroxy-6-hydroxymethyl-7,8-dihydropteridine 6'-pyrophosphotransferase, EC 2.7.6.3
   H(+) + 2-Amino-4-hydroxy-6-hydroxymethyl-7,8-dihydropteridine diphosphate + AMP ⇌ ATP + 2-amino-6-(hydroxymethyl)-7,8-dihydropteridin-4-ol  (intracellular)
   Genes: BTB_c00820

10. 2-amino-4-hydroxy-6-(D-erythro-1,2,3-trihydroxypropyl)-7,8-dihydropteridine glycolaldehyde-lyase, EC 4.1.2.25
   7,8-dihydroneopterin ⇌ glycolaldehyde + 2-amino-6-(hydroxymethyl)-7,8-dihydropteridin-4-ol  (intracellular)
   Genes: BTB_c00810

11. 4-amino-4-deoxychorismate pyruvate-lyase, EC 4.1.3.38
   H(+) + pyruvate + 4-aminobenzoate ⇌ 4-amino-4-deoxychorismate(1-)  (intracellular)
   Genes: BTB_c00790

12. chorismate:L-glutamine aminotransferase, EC 2.6.1.85
   chorismate(2-) + L-glutamine zwitterion ⇌ 4-amino-4-deoxychorismate(1-) + L-glutamate  (intracellular)
   Genes: BTB_c00770

13. Tetrahydrofolyl-[Glu](n):L-glutamate gamma-ligase (ADP-forming), EC 6.3.2.17
   Tetrahydrofolyl-[Glu](n) + ATP + L-glutamate ⇌ Tetrahydrofolyl-[Glu](n) + ADP + phosphate  (intracellular)
   Genes: BTB_c45940

14. Tetrahydrofolate:L-glutamate gamma-ligase (ADP-forming), EC 6.3.2.17
   ATP + (6S)-5,6,7,8-tetrahydrofolate + L-glutamate ⇌ a tetrahydrofolate-glutamate + ADP + phosphate  (intracellular)
   Genes: BTB_c45940

15. GTP 8,9-lyase (cyclic pyranopterin monophosphate-forming), EC 4.1.99.18
   H2O + GTP ⇌ diphosphate(3-) + cyclic pyranopterin monophosphate hydrate  (intracellular)
   Genes: BTB_c21860 or BTB_c36450 or BTB_c48770 or BTB_c48790

16. R09395
   cyclic pyranopterin monophosphate hydrate + 2 a sulfur acceptor ⇌ Molybdopterin  (intracellular)
   Genes: BTB_c21890 or BTB_c21900 or BTB_c36400 or BTB_c36410 or BTB_c48730 or BTB_c48740

17. 5,6,7,8-tetrahydrofolate:NADP+ oxidoreductase, EC 1.5.1.3
   2 H(+) + 2 NADPH + folate ⇌ 2 NADP(+) + (6S)-5,6,7,8-tetrahydrofolate  (intracellular)
   Genes: BTB_c22690

18. 7-aminomethyl-7-carbaguanine:NADP+ oxidoreductase, EC 1.7.1.13
   3 H(+) + 7-cyano-7-deazaguanine + 2 NADPH ⇌ 7-ammoniomethyl-7-deazaguanine + 2 NADP(+)  (intracellular)
   Genes: BTB_c13880

19. GTP 8,9-hydrolase, EC 3.5.4.16
   H(+) + H2O + GTP ⇌ Formamidopyrimidine nucleoside triphosphate  (intracellular)
   Genes: BTB_c15520

20. formamidopyrimidine nucleoside triphosphate amidohydrolase, EC 3.5.4.16
   H2O + Formamidopyrimidine nucleoside triphosphate ⇌ 2 H(+) + formate + triaminopyrimidine triphosphate  (intracellular)
   Genes: BTB_c15520

21. 2,5-Diaminopyrimidine nucleoside triphosphate mutase, EC 3.5.4.16
   H(+) + triaminopyrimidine triphosphate ⇌ 2,5-Diamino-6-(5'-triphosphoryl-3',4'-trihydroxy-2'-oxopentyl)- amino-4-oxopyrimidine  (intracellular)
   Genes: BTB_c15520

22. 2-Amino-4-hydroxy-6-(erythro-1,2,3-trihydroxypropyl) dihydropteridine triphosphate hydrolase, EC 3.5.4.16
   H(+) + H2O + 7,8-dihydroneopterin 3'-triphosphate(4-) ⇌ 2,5-Diamino-6-(5'-triphosphoryl-3',4'-trihydroxy-2'-oxopentyl)- amino-4-oxopyrimidine  (intracellular)
   Genes: BTB_c15520

23. 7-carboxy-7-carbaguanine:ammonia ligase (ADP-forming), EC 6.3.4.20
   H(+) + H2O + 7-cyano-7-deazaguanine + ADP + phosphate ⇌ NH4(+) + ATP + 7-carboxy-7-deazaguanine  (intracellular)
   Genes: BTB_c13850

24. 6-carboxy-5,6,7,8-tetrahydropterin ammonia-lyase, EC 4.3.99.3
   H(+) + 6-carboxy-5,6,7,8-tetrahydropterin ⇌ NH4(+) + 7-carboxy-7-deazaguanine  (intracellular)
   Genes: BTB_c13870

25. 2-Amino-4-hydroxy-6-(erythro-1,2,3-trihydroxypropyl) dihydropteridine triphosphate phosphohydrolase (alkaline optimum), EC 3.1.3.1
   3 H2O + 7,8-dihydroneopterin 3'-triphosphate(4-) ⇌ 2 H(+) + 3 phosphate + 7,8-dihydroneopterin  (intracellular)
   Genes: BTB_c31160 or BTB_c44880

26. 2-amino-4-hydroxy-6-(erythro-1,2,3-trihydroxypropyl) dihydropteridine triphosphate lyase, EC 4.2.3.12
   H(+) + triphosphate(4-) + 6-pyruvoyl-5,6,7,8-tetrahydropterin ⇌ H(+) + 7,8-dihydroneopterin 3'-triphosphate(4-)  (intracellular)
   Genes: BTB_c13860

27. 7,8-dihydroneopterin 3'-triphosphate acetaldehyde-lyase (6-carboxy-5,6,7,8-tetrahydropterin and triphosphate-forming), EC 4.1.2.50
   H(+) + H2O + 7,8-dihydroneopterin 3'-triphosphate(4-) ⇌ 2 H(+) + 6-carboxy-5,6,7,8-tetrahydropterin + triphosphate(4-) + acetaldehyde  (intracellular)
   Genes: BTB_c13860